# Cardiolipin Biosynthesis CL(i-15:0/i-17:0/i-17:0/i-22:0) (PW478092)

Organism: Homo sapiens
Category: Metabolic

## Description
Cardiolipin (CL) is an important component of the inner mitochondrial membrane where it constitutes about 20% of the total lipid composition. It is essential for the optimal function of numerous enzymes that are involved in mitochondrial energy metabolism (Wikipedia). Cardiolipin biosynthesis occurs mainly in the mitochondria, but there also exists an alternative synthesis route for CDP-diacylglycerol that takes place in the endoplasmic reticulum. This second route may supplement this pathway. All membrane-localized enzymes are coloured dark green in the image. First, dihydroxyacetone phosphate (or glycerone phosphate) from glycolysis is used by the cytosolic enzyme glycerol-3-phosphate dehydrogenase [NAD(+)] to synthesize sn-glycerol 3-phosphate. Second, the mitochondrial outer membrane enzyme glycerol-3-phosphate acyltransferase esterifies an acyl-group to the sn-1 position of sn-glycerol 3-phosphate to form 1-acyl-sn-glycerol 3-phosphate (lysophosphatidic acid or LPA). Third, the enzyme 1-acyl-sn-glycerol-3-phosphate acyltransferase converts LPA into phosphatidic acid (PA or 1,2-diacyl-sn-glycerol 3-phosphate) by esterifying an acyl-group to the sn-2 position of the glycerol backbone. PA is then transferred to the inner mitochondrial membrane to continue cardiolipin synthesis. Fourth, magnesium-dependent phosphatidate cytidylyltransferase catalyzes the conversion of PA into CDP-diacylglycerol. Fifth, CDP-diacylglycerol--glycerol-3-phosphate 3-phosphatidyltransferase synthesizes phosphatidylglycerophosphate (PGP). Sixth, phosphatidylglycerophosphatase and protein-tyrosine phosphatase dephosphorylates PGP to form phosphatidylglycerol (PG). Last, cardiolipin synthase catalyzes the synthesis of cardiolipin by transferring a phosphatidyl group from a second CDP-diacylglycerol to PG. It requires a divalent metal cation cofactor.

## Reactions among these elements
1. Dihydroxyacetone phosphate + NADH => Glycerol 3-phosphate + NAD; catalyst: Glycerol-3-phosphate dehydrogenase [NAD(+)], cytoplasmic (GPD1)
2. Isopentadecanoyl-CoA + Glycerol 3-phosphate => Coenzyme A + LysoPA(i-15:0/0:0); catalyst: Glycerol-3-phosphate acyltransferase

## Proteins
Glycerol-3-phosphate dehydrogenase [NAD(+)], cytoplasmic (GPD1, P21695); 1-Acyl-sn-glycerol-3-phosphate acyltransferase epsilon (AGPAT5, Q9NUQ2); Phosphatidate cytidylyltransferase 2 (CDS2, O95674); CDP-diacylglycerol--glycerol-3-phosphate 3-phosphatidyltransferase, mitochondrial (PGS1, Q32NB8); Phosphatidylglycerophosphatase and protein-tyrosine phosphatase 1 (PTPMT1, Q8WUK0); Cardiolipin synthase (CRLS1, Q9UJA2); Glycerol-3-phosphate acyltransferase

## Genes in the diagram
GPAM

## Metabolites
CDP-DG(i-15:0/i-17:0); CDP-DG(i-17:0/i-22:0); Coenzyme A; Cytidine monophosphate; Cytidine triphosphate; Dihydroxyacetone phosphate; Glycerol 3-phosphate; Hydrogen Ion; Isoheptadecanoyl-CoA; Isopentadecanoyl-CoA; LysoPA(i-15:0/0:0); NAD; NADH; PA(i-15:0/i-17:0); PG(16:0/16:0); Phosphate; Pyrophosphate; Water

## References
PMID 16678169, PMID 21173190, PMID 22409430, PMID 18238778, PMID 16460752